One subsystem of AGORA2 Escherichia coli 0 1288, a genome-scale metabolic model of Escherichia coli 0 1288, version 2.01: 14 reactions and 17 genes.

1. ATP:2-deoxy-5-hydroxymethylcytidine-5-diphosphate phosphotransferase
   2-Deoxy-5-hydroxymethylcytidine-5-diphosphate + ATP ⇌ 2-Deoxy-5-hydroxymethylcytidine-5-triphosphate + ADP  (cytosol)
   Genes: WP_000963837.1

2. Cytosine Deaminase, EC 3.5.4.1
   cytosine + H2O + H+ → Ammonium + uracil  (cytosol)
   Genes: WP_001299008.1 or BC06_RS20720
   Rhea 20608; KEGG R00974; MetaNetX MNXR96927

3. Pyrimidine-Nucleoside Phosphorylase (Uracil), EC 2.4.2.2, 2.4.2.3
   phosphate + Uridine ⇌ alpha-D-Ribose 1-phosphate + uracil  (cytosol)
   Genes: BC06_RS03025 or WP_000045180.1
   Rhea 24391; KEGG R01876; MetaNetX MNXR103377

4. dCTP aminohydrolase (dUMP-forming)
   dCTP + 2 H2O → dUMP + Ammonium + Diphosphate  (cytosol)
   Genes: BC06_RS11790 or WP_000553555.1
   MetaNetX MNXR93919

5. 5-Nucleotidase (dUMP), EC 3.1.3.5, 3.1.3.89
   dUMP + H2O → Deoxyuridine + phosphate  (cytosol)
   Genes: BC06_RS20035 or BC06_RS08925
   Rhea 29358; KEGG R02102; MetaNetX MNXR102028

6. DUTP Diphosphatase, EC 3.6.1.-, 3.6.1.23, 3.6.1.9
   dUTP + H2O → dUMP + H+ + Diphosphate  (cytosol)
   Genes: (BC06_RS03995 or WP_000976070.1) or (WP_001305111.1 or WP_000892317.1 or BC06_RS07245)
   Rhea 10251; KEGG R02100; MetaNetX MNXR97822

7. 5-Methylcytosine aminohydrolase, EC 3.5.4.1
   5-Methylcytosine + H2O + H+ → Ammonium + Thymine  (cytosol)
   Genes: BC06_RS20720 or WP_001299008.1
   MetaNetX MNXR83288

8. Thymidine Phosphorylase, EC 2.4.2.2, 2.4.2.4
   phosphate + Thymidine ⇌ 2-Deoxy-D-ribose 1-phosphate + Thymine  (cytosol)
   Genes: BC06_RS00350 or WP_000477811.1
   KEGG R01570; MetaNetX MNXR104887

9. 5-Nucleotidase (UMP), EC 3.1.3.5
   H2O + UMP → phosphate + Uridine  (cytosol)
   Genes: BC06_RS20035
   Rhea 29362; KEGG R00963; MetaNetX MNXR102032

10. 5-Nucleotidase (dCMP), EC 3.1.3.5, 3.1.3.89
   dCMP + H2O → Deoxycytidine + phosphate  (cytosol)
   Genes: BC06_RS20035
   Rhea 29366; KEGG R01664; MetaNetX MNXR102033

11. Deoxycytidine Deaminase, EC 3.5.4.5
   Deoxycytidine + H2O + H+ → Deoxyuridine + Ammonium  (cytosol)
   Genes: (WP_000553555.1 or BC06_RS11790) or BC06_RS19790
   Rhea 13436; KEGG R02485; MetaNetX MNXR97207

12. 5-Nucleotidase (CMP), EC 3.1.3.5, 3.1.3.91
   CMP + H2O → Cytidine + phosphate  (cytosol)
   Genes: BC06_RS20035
   Rhea 29370; KEGG R00511; MetaNetX MNXR102034

13. Cytidine Deaminase, EC 3.5.4.5
   Cytidine + H2O + H+ → Ammonium + Uridine  (cytosol)
   Genes: (BC06_RS11790 or WP_000553555.1) or BC06_RS19790
   Rhea 16072; KEGG R01878; MetaNetX MNXR97039

14. 5-Nucleotidase (dTMP), EC 3.1.3.35, 3.1.3.5, 3.1.3.89
   dTMP + H2O → phosphate + Thymidine  (cytosol)
   Genes: BC06_RS20035
   Rhea 11083; KEGG R01569; MetaNetX MNXR102035

Genes: WP_000963837.1, WP_001299008.1, BC06_RS20720, BC06_RS11790, WP_000553555.1, BC06_RS19790, BC06_RS03995, WP_000976070.1, WP_001305111.1, WP_000892317.1, BC06_RS07245, BC06_RS20035, BC06_RS08925, BC06_RS03025, WP_000045180.1, BC06_RS00350, WP_000477811.1

Subsystem: Pyrimidine catabolism